Cardiolipin Biosynthesis CL(22:5(7Z,10Z,13Z,16Z,19Z)/16:0/18:1(9Z)/20:2(11Z,14Z)) (SMP0234063)

Organism: Homo sapiens
Category: Metabolite Pathway / Metabolic

Description:
Cardiolipin (CL) is an important component of the inner mitochondrial membrane where it constitutes about 20% of the total lipid composition. It is essential for the optimal function of numerous enzymes that are involved in mitochondrial energy metabolism (Wikipedia). Cardiolipin biosynthesis occurs mainly in the mitochondria, but there also exists an alternative synthesis route for CDP-diacylglycerol that takes place in the endoplasmic reticulum. This second route may supplement this pathway. All membrane-localized enzymes are coloured dark green in the image. First, dihydroxyacetone phosphate (or glycerone phosphate) from glycolysis is used by the cytosolic enzyme glycerol-3-phosphate dehydrogenase [NAD(+)] to synthesize sn-glycerol 3-phosphate. Second, the mitochondrial outer membrane enzyme glycerol-3-phosphate acyltransferase esterifies an acyl-group to the sn-1 position of sn-glycerol 3-phosphate to form 1-acyl-sn-glycerol 3-phosphate (lysophosphatidic acid or LPA). Third, the enzyme 1-acyl-sn-glycerol-3-phosphate acyltransferase converts LPA into phosphatidic acid (PA or 1,2-diacyl-sn-glycerol 3-phosphate) by esterifying an acyl-group to the sn-2 position of the glycerol backbone. PA is then transferred to the inner mitochondrial membrane to continue cardiolipin synthesis. Fourth, magnesium-dependent phosphatidate cytidylyltransferase catalyzes the conversion of PA into CDP-diacylglycerol. Fifth, CDP-diacylglycerol--glycerol-3-phosphate 3-phosphatidyltransferase synthesizes phosphatidylglycerophosphate (PGP). Sixth, phosphatidylglycerophosphatase and protein-tyrosine phosphatase dephosphorylates PGP to form phosphatidylglycerol (PG). Last, cardiolipin synthase catalyzes the synthesis of cardiolipin by transferring a phosphatidyl group from a second CDP-diacylglycerol to PG. It requires a divalent metal cation cofactor.

Proteins:
Glycerol-3-phosphate dehydrogenase [NAD(+)], cytoplasmic (GPD1, P21695); 1-Acyl-sn-glycerol-3-phosphate acyltransferase epsilon (AGPAT5, Q9NUQ2); Phosphatidate cytidylyltransferase 2 (CDS2, O95674); CDP-diacylglycerol--glycerol-3-phosphate 3-phosphatidyltransferase, mitochondrial (PGS1, Q32NB8); Phosphatidylglycerophosphatase and protein-tyrosine phosphatase 1 (PTPMT1, Q8WUK0); Cardiolipin synthase (CRLS1, Q9UJA2); Glycerol-3-phosphate acyltransferase

Genes in the diagram:
GPAM

Metabolites:
CDP-DG(22:5(7Z,10Z,13Z,16Z,19Z)/16:0); Clupanodonoyl-CoA; Coenzyme A; Cytidine monophosphate; Cytidine triphosphate; Dihydroxyacetone phosphate; Glycerol 3-phosphate; Hydrogen Ion; LysoPA(22:5(7Z,10Z,13Z,16Z,19Z)/0:0); NAD; NADH; PA(22:5(7Z,10Z,13Z,16Z,19Z)/16:0); PG(16:0/16:0); PGP(22:5(7Z,10Z,13Z,16Z,19Z)/16:0); Phosphate; Pyrophosphate; Water

Reactions among these elements:
1. Cytidine triphosphate + PA(22:5(7Z,10Z,13Z,16Z,19Z)/16:0) => Pyrophosphate + CDP-DG(22:5(7Z,10Z,13Z,16Z,19Z)/16:0); catalysed by Phosphatidate cytidylyltransferase 2 (CDS2)
2. Dihydroxyacetone phosphate + NADH => Glycerol 3-phosphate + NAD; catalysed by Glycerol-3-phosphate dehydrogenase [NAD(+)], cytoplasmic (GPD1)
3. CDP-DG(22:5(7Z,10Z,13Z,16Z,19Z)/16:0) + Glycerol 3-phosphate => PGP(22:5(7Z,10Z,13Z,16Z,19Z)/16:0) + Cytidine monophosphate; catalysed by CDP-diacylglycerol--glycerol-3-phosphate 3-phosphatidyltransferase, mitochondrial (PGS1)
4. Clupanodonoyl-CoA + Glycerol 3-phosphate => Coenzyme A + LysoPA(22:5(7Z,10Z,13Z,16Z,19Z)/0:0); catalysed by Glycerol-3-phosphate acyltransferase (GPAM)

References:
PMID 16678169, PMID 21173190, PMID 22409430, PMID 18238778, PMID 16460752, PMID 24549054, PMID 7772607, PMID 14702039, PMID 17974005